# Microbial metabolism in diverse environments - Cronobacter dublinensis (part 2 of 2)
KEGG pathway cdm01120
Organism: Cronobacter dublinensis (Prokaryotes > Bacteria > Enterobacteria > Cronobacter)
Derived from the reference map by orthology, which does not show that the pathway is active here.

## Further reactions
  Hydroxymethylbilane <=> Uroporphyrinogen III. Hydroxymethylbilane <=> Uroporphyrinogen III + H2O (R03165, EC 4.2.1.75). Catalysed by uroporphyrinogen-III synthase: hemD (AFK67_01335).
  Uroporphyrinogen III <=> Precorrin 2. 2 S-Adenosyl-L-methionine + Uroporphyrinogen III <=> 2 S-Adenosyl-L-homocysteine + Precorrin 2 (R03194, EC 2.1.1.107). Catalysed by uroporphyrin-III C-methyltransferase / precorrin-2 dehydrogenase / sirohydrochlorin ferrochelatase: AFK67_16450, cysG (AFK67_19030); uroporphyrin-III C-methyltransferase: AFK67_01330.
  Precorrin 2 <=> Sirohydrochlorin. Precorrin 2 + NAD+ <=> Sirohydrochlorin + NADH + H+ (R03947, EC 1.3.1.76). Catalysed by uroporphyrin-III C-methyltransferase / precorrin-2 dehydrogenase / sirohydrochlorin ferrochelatase: AFK67_16450, cysG.
  Isocitrate <=> Glyoxylate. Isocitrate <=> Succinate + Glyoxylate (R00479, EC 4.1.3.1). Catalysed by isocitrate/methylisocitrate lyase: AFK67_18610.
  3-Phospho-D-glycerate <=> 3-Phosphonooxypyruvate. 3-Phospho-D-glycerate + NAD+ <=> 3-Phosphonooxypyruvate + NADH + H+ (R01513, EC 1.1.1.95). Catalysed by D-3-phosphoglycerate dehydrogenase / 2-oxoglutarate reductase: AFK67_16990.
  Glycerone phosphate <=> Methylglyoxal. Glycerone phosphate <=> Methylglyoxal + Orthophosphate (R01016, EC 4.2.3.3). Catalysed by methylglyoxal synthase: AFK67_07455.
  D-Ribose 5-phosphate <=> 5-Phospho-alpha-D-ribose 1-diphosphate. ATP + D-Ribose 5-phosphate <=> AMP + 5-Phospho-alpha-D-ribose 1-diphosphate (R01049, EC 2.7.6.1). Catalysed by ribose-phosphate pyrophosphokinase: AFK67_11260, AFK67_18950.
  L-Lysine <=> N6-Hydroxy-L-lysine. L-Lysine + Oxygen + NADPH + H+ <=> N6-Hydroxy-L-lysine + NADP+ + H2O (R00448, EC 1.14.13.59). Catalysed by lysine N6-hydroxylase: AFK67_21005.
  N6-Hydroxy-L-lysine <=> N6-Acetyl-N6-hydroxy-L-lysine. Acetyl-CoA + N6-Hydroxy-L-lysine <=> CoA + N6-Acetyl-N6-hydroxy-L-lysine (R03168, EC 2.3.1.102). Catalysed by acetyl CoA:N6-hydroxylysine acetyl transferase: AFK67_20995.
  N6-Acetyl-N6-hydroxy-L-lysine <=> N2-Citryl-N6-acetyl-N6-hydroxy-L-lysine. Citrate + N6-Acetyl-N6-hydroxy-L-lysine + ATP <=> N2-Citryl-N6-acetyl-N6-hydroxy-L-lysine + AMP + Diphosphate (R10090, EC 6.3.2.38). Catalysed by N2-citryl-N6-acetyl-N6-hydroxylysine synthase: AFK67_20990.
  N2-Citryl-N6-acetyl-N6-hydroxy-L-lysine <=> Aerobactin. N2-Citryl-N6-acetyl-N6-hydroxy-L-lysine + N6-Acetyl-N6-hydroxy-L-lysine + ATP <=> Aerobactin + AMP + Diphosphate (R10091, EC 6.3.2.39). Catalysed by aerobactin synthase: AFK67_21000.
  L-Serine <=> O-Acetyl-L-serine. L-Serine + Acetyl-CoA <=> O-Acetyl-L-serine + CoA (R00586, EC 2.3.1.30). Catalysed by serine O-acetyltransferase: cysE (AFK67_20120).
  Hydrogen sulfide + O-Acetyl-L-serine <=> Acetate + L-Cysteine. O-Acetyl-L-serine + Hydrogen sulfide <=> L-Cysteine + Acetate (R00897, EC 2.5.1.47). Catalysed by cysteine synthase: AFK67_05150, AFK67_14725.
  L-Serine <=> 5,10-Methylenetetrahydromethanopterin. L-Serine + 5,6,7,8-Tetrahydromethanopterin <=> 5,10-Methylenetetrahydromethanopterin + Glycine + H2O (R09099, EC 2.1.2.1). Catalysed by glycine hydroxymethyltransferase: AFK67_15275.
  2-Phospho-D-glycerate <=> 3-Phospho-D-glycerate (R01518, EC 5.4.2.11, 5.4.2.12). Catalysed by 2,3-bisphosphoglycerate-dependent phosphoglycerate mutase: gpmA (AFK67_06455); 2,3-bisphosphoglycerate-independent phosphoglycerate mutase: AFK67_20145; 2,3-bisphosphoglycerate-dependent phosphoglycerate mutase: AFK67_03225.
  alpha-D-Glucose 6-phosphate <=> beta-D-Fructose 6-phosphate (R02740, EC 5.3.1.9). Catalysed by glucose-6-phosphate isomerase: pgi.
  4-Hydroxybenzoate <=> Phenol. 4-Hydroxybenzoate <=> Phenol + CO2 (R01238, EC 4.1.1.61). Catalysed by vanillate/4-hydroxybenzoate decarboxylase subunit C: AFK67_16355; flavin prenyltransferase: AFK67_14335, AFK67_16360; vanillate/4-hydroxybenzoate decarboxylase subunit D: AFK67_16350.
  Formate <=> CO2. Formate + NAD+ <=> H+ + CO2 + NADH (R00519, EC 1.17.1.9). Catalysed by formate dehydrogenase major subunit: AFK67_00835, AFK67_00840, AFK67_04690; formate dehydrogenase iron-sulfur subunit: AFK67_00830; formate dehydrogenase subunit gamma: AFK67_00825.
  S-(Hydroxymethyl)glutathione <=> S-Formylglutathione. S-(Hydroxymethyl)glutathione + NAD+ <=> S-Formylglutathione + NADH + H+ (R06983, EC 1.1.1.284). Catalysed by S-(hydroxymethyl)glutathione dehydrogenase / alcohol dehydrogenase: AFK67_10385.
  S-Formylglutathione <=> Formate. S-Formylglutathione + H2O <=> Formate + Glutathione (R00527, EC 3.1.2.12). Catalysed by S-formylglutathione hydrolase: AFK67_13565.
  D-Gluconic acid <=> 6-Phospho-D-gluconate. ATP + D-Gluconic acid <=> ADP + 6-Phospho-D-gluconate (R01737, EC 2.7.1.12). Catalysed by gluconokinase: gntK (AFK67_19310).
  D-Gluconic acid <=> 2-Keto-D-gluconic acid. D-Gluconic acid + NADP+ <=> 2-Keto-D-gluconic acid + NADPH + H+ (R01739, EC 1.1.1.215). Catalysed by glyoxylate/hydroxypyruvate/2-ketogluconate reductase: AFK67_19885.
  2-Dehydro-3-deoxy-D-gluconate <=> (4S)-4,6-Dihydroxy-2,5-dioxohexanoate. 2-Dehydro-3-deoxy-D-gluconate + NAD+ <=> (4S)-4,6-Dihydroxy-2,5-dioxohexanoate + NADH + H+ (R01542, EC 1.1.1.127). Catalysed by 2-dehydro-3-deoxy-D-gluconate 5-dehydrogenase: AFK67_08500, AFK67_16820.
  L-Aspartate 4-semialdehyde <=> (2S,4S)-4-Hydroxy-2,3,4,5-tetrahydrodipicolinate. L-Aspartate 4-semialdehyde + Pyruvate <=> (2S,4S)-4-Hydroxy-2,3,4,5-tetrahydrodipicolinate + H2O (R10147, EC 4.3.3.7). Catalysed by 4-hydroxy-tetrahydrodipicolinate synthase: AFK67_15005, AFK67_20660.
  3-Hydroxypimeloyl-CoA <=> 3-Oxopimeloyl-CoA. 3-Hydroxypimeloyl-CoA + NAD+ <=> 3-Oxopimeloyl-CoA + NADH + H+ (R05305, EC 1.1.1.35). Catalysed by 3-hydroxyacyl-CoA dehydrogenase / enoyl-CoA hydratase / 3-hydroxybutyryl-CoA epimerase: fadJ; 3-hydroxyacyl-CoA dehydrogenase / enoyl-CoA hydratase / 3-hydroxybutyryl-CoA epimerase / enoyl-CoA isomerase: fadB.
  3-Oxopimeloyl-CoA <=> Glutaryl-CoA. 3-Oxopimeloyl-CoA + CoA <=> Glutaryl-CoA + Acetyl-CoA (R05586, EC 2.3.1.16). Catalysed by acetyl-CoA acyltransferase: fadA, fadI.
  Xanthine <=> Urate. Xanthine + NAD+ + H2O <=> Urate + NADH + H+ (R02103, EC 1.17.1.4). Catalysed by xanthine dehydrogenase YagR molybdenum-binding subunit: AFK67_20025; xanthine dehydrogenase YagS FAD-binding subunit: AFK67_20030; xanthine dehydrogenase YagT iron-sulfur-binding subunit: AFK67_20035.
  5-Hydroxyisourate <=> 5-Hydroxy-2-oxo-4-ureido-2,5-dihydro-1H-imidazole-5-carboxylate. 5-Hydroxyisourate + H2O <=> 5-Hydroxy-2-oxo-4-ureido-2,5-dihydro-1H-imidazole-5-carboxylate (R06601, EC 3.5.2.17). Catalysed by 5-hydroxyisourate hydrolase: AFK67_20065.
  Ammonia <=> L-Glutamine. ATP + L-Glutamate + Ammonia <=> ADP + Orthophosphate + L-Glutamine (R00253, EC 6.3.1.2). Catalysed by glutamine synthetase: glnA (AFK67_20405).
  Dimethyl sulfide <=> Dimethyl sulfoxide. Dimethyl sulfide + Menaquinone + H2O <=> Dimethyl sulfoxide + Menaquinol (R09501, EC 1.8.5.3). Catalysed by anaerobic dimethyl sulfoxide reductase subunit A: AFK67_10215; anaerobic dimethyl sulfoxide reductase subunit B: AFK67_10220.
  3'-Phosphoadenylyl sulfate <=> Adenylyl sulfate. 3'-Phosphoadenylyl sulfate + H2O <=> Adenylyl sulfate + Orthophosphate (R00508, EC 3.1.3.7). Catalysed by 3'(2'), 5'-bisphosphate nucleotidase: AFK67_17890.
  O-Succinyl-L-homoserine + Hydrogen sulfide <=> L-Homocysteine + Succinate (R01288, EC 2.5.1.48). Catalysed by cystathionine gamma-synthase: AFK67_01020.
  Thiosulfate <=> Sulfite. Thiosulfate + Cyanide ion <=> Sulfite + Thiocyanate (R01931, EC 2.8.1.1). Catalysed by thiosulfate/3-mercaptopyruvate sulfurtransferase: sseA (AFK67_15165); thiosulfate sulfurtransferase: glpE (AFK67_19245).
  Carbamoyl phosphate <=> Ammonia + CO2. ATP + Ammonia + HCO3- <=> ADP + Carbamoyl phosphate + H2O (R00150, EC 2.7.2.2). Catalysed by carbamate kinase: AFK67_02610.
  D-Glucose 1-phosphate <=> UDP-glucose. UTP + D-Glucose 1-phosphate <=> Diphosphate + UDP-glucose (R00289, EC 2.7.7.9). Catalysed by UTP--glucose-1-phosphate uridylyltransferase: AFK67_11070, AFK67_13185.
  UDP-glucose <=> UDP-glucuronate. UDP-glucose + H2O + 2 NAD+ <=> UDP-glucuronate + 2 NADH + 2 H+ (R00286, EC 1.1.1.22). Catalysed by UDPglucose 6-dehydrogenase: AFK67_11065.
  O-Phospho-L-serine <=> L-Serine. O-Phospho-L-serine + H2O <=> L-Serine + Orthophosphate (R00582, EC 3.1.3.3). Catalysed by phosphoserine phosphatase: serB (AFK67_03135).
  (R)-Lactate <=> Pyruvate. (R)-Lactate + NAD+ <=> Pyruvate + NADH + H+ (R00704, EC 1.1.1.28). Catalysed by D-lactate dehydrogenase (quinone): AFK67_13465; D-lactate dehydrogenase: AFK67_10490.
  Ethanol <=> Acetaldehyde. Ethanol + NADP+ <=> Acetaldehyde + NADPH + H+ (R00746, EC 1.1.1.2). Catalysed by alcohol/geraniol dehydrogenase (NADP+): AFK67_02695; alcohol dehydrogenase (NADP+): AFK67_09760, AFK67_13755.
  Ethanol <=> Acetaldehyde. Ethanol + NAD+ <=> Acetaldehyde + NADH + H+ (R00754, EC 1.1.1.1). Catalysed by alcohol dehydrogenase: AFK67_05620; S-(hydroxymethyl)glutathione dehydrogenase / alcohol dehydrogenase: AFK67_10385; acetaldehyde dehydrogenase / alcohol dehydrogenase: AFK67_11045; alcohol dehydrogenase, propanol-preferring: AFK67_10515; alcohol dehydrogenase: AFK67_00795.
  D-Fructose 1-phosphate <=> Glycerone phosphate. D-Fructose 1-phosphate <=> Glycerone phosphate + D-Glyceraldehyde (R02568, EC 4.1.2.13). Catalysed by fructose-bisphosphate aldolase, class II: AFK67_17020; fructose-bisphosphate aldolase, class I: AFK67_13380.
  D-Glucose 1-phosphate <=> alpha-D-Glucose. D-Glucose 1-phosphate + H2O <=> alpha-D-Glucose + Orthophosphate (R00947, EC 3.1.3.10). Catalysed by glucose-1-phosphatase: AFK67_20395.
  alpha-D-Glucose <=> beta-D-Glucose (R01602, EC 5.1.3.3). Catalysed by aldose 1-epimerase: galM (AFK67_06460).
  beta-D-Glucose <=> beta-D-Glucose 6-phosphate. ATP + beta-D-Glucose <=> ADP + beta-D-Glucose 6-phosphate (R01600, EC 2.7.1.2). Catalysed by glucokinase: glk (AFK67_14620).
  alpha-D-Glucose <=> alpha-D-Glucose 6-phosphate. ATP + alpha-D-Glucose <=> ADP + alpha-D-Glucose 6-phosphate (R01786, EC 2.7.1.2). Catalysed by glucokinase: glk.
  D-Glucose 1-phosphate <=> alpha-D-Glucose 6-phosphate (R00959, EC 5.4.2.2). Catalysed by phosphoglucomutase: AFK67_06210.
  Butanal <=> Butanoyl-CoA. Butanal + CoA + NAD+ <=> Butanoyl-CoA + NADH + H+ (R01172, EC 1.2.1.10). Catalysed by acetaldehyde dehydrogenase / alcohol dehydrogenase: AFK67_11045.
  myo-Inositol <=> 2,4,6/3,5-Pentahydroxycyclohexanone. myo-Inositol + NAD+ <=> 2,4,6/3,5-Pentahydroxycyclohexanone + NADH + H+ (R01183, EC 1.1.1.18). Catalysed by myo-inositol 2-dehydrogenase / D-chiro-inositol 1-dehydrogenase: AFK67_04525.
  2,4,6/3,5-Pentahydroxycyclohexanone <=> 3D-3,5/4-Trihydroxycyclohexane-1,2-dione. 2,4,6/3,5-Pentahydroxycyclohexanone <=> 3D-3,5/4-Trihydroxycyclohexane-1,2-dione + H2O (R02782, EC 4.2.1.44). Catalysed by inosose dehydratase: AFK67_04535.
  3D-3,5/4-Trihydroxycyclohexane-1,2-dione <=> 5-Deoxy-D-glucuronate. 3D-3,5/4-Trihydroxycyclohexane-1,2-dione + H2O <=> 5-Deoxy-D-glucuronate (R08603, EC 3.7.1.22). Catalysed by 3D-(3,5/4)-trihydroxycyclohexane-1,2-dione acylhydrolase (decyclizing): AFK67_04520.
  5-Deoxy-D-glucuronate <=> 2-Deoxy-5-keto-D-gluconic acid (R08503, EC 5.3.1.30). Catalysed by 5-deoxy-glucuronate isomerase: AFK67_04505.
  2-Deoxy-5-keto-D-gluconic acid <=> 2-Deoxy-5-keto-D-gluconic acid 6-phosphate. 2-Deoxy-5-keto-D-gluconic acid + ATP <=> 2-Deoxy-5-keto-D-gluconic acid 6-phosphate + ADP (R05661, EC 2.7.1.92). Catalysed by 5-dehydro-2-deoxygluconokinase: AFK67_04515.
  Benzoyl phosphate <=> Benzoate. Benzoyl phosphate + H2O <=> Benzoate + Orthophosphate (R01421, EC 3.6.1.7). Catalysed by acylphosphatase: AFK67_07475.
  D-Glucuronate <=> D-Fructuronate (R01482, EC 5.3.1.12). Catalysed by glucuronate isomerase: AFK67_02490.
  Pyridoxine <=> Pyridoxal. Pyridoxine + NADP+ <=> Pyridoxal + NADPH + H+ (R01708, EC 1.1.1.65). Catalysed by pyridoxine 4-dehydrogenase: AFK67_20010.
  Pyridoxamine <=> Pyridoxal. Pyridoxamine + H2O + Oxygen <=> Pyridoxal + Ammonia + Hydrogen peroxide (R01710, EC 1.4.3.5). Catalysed by pyridoxamine 5'-phosphate oxidase: AFK67_09205.
  Pyridoxine <=> Pyridoxal. Pyridoxine + Oxygen <=> Pyridoxal + Hydrogen peroxide (R01711, EC 1.4.3.5). Catalysed by pyridoxamine 5'-phosphate oxidase: AFK67_09205.
  L-Homoserine <=> O-Phospho-L-homoserine. ATP + L-Homoserine <=> ADP + O-Phospho-L-homoserine (R01771, EC 2.7.1.39). Catalysed by homoserine kinase: AFK67_03270.
  O-Phospho-L-homoserine <=> L-Threonine. O-Phospho-L-homoserine + H2O <=> L-Threonine + Orthophosphate (R01466, EC 4.2.3.1). Catalysed by threonine synthase: AFK67_03275.
  L-Threonine <=> Glycine. L-Threonine <=> Glycine + Acetaldehyde (R00751, EC 4.1.2.48). Catalysed by threonine aldolase: AFK67_07060.
  L-Homoserine <=> L-Aspartate 4-semialdehyde. L-Homoserine + NAD+ <=> L-Aspartate 4-semialdehyde + NADH + H+ (R01773, EC 1.1.1.3). Catalysed by bifunctional aspartokinase / homoserine dehydrogenase 1: thrA; bifunctional aspartokinase / homoserine dehydrogenase 2: metL.
  L-Homoserine <=> L-Aspartate 4-semialdehyde. L-Homoserine + NADP+ <=> L-Aspartate 4-semialdehyde + NADPH + H+ (R01775, EC 1.1.1.3). Catalysed by bifunctional aspartokinase / homoserine dehydrogenase 1: thrA; bifunctional aspartokinase / homoserine dehydrogenase 2: metL.
  L-Homoserine <=> O-Succinyl-L-homoserine. Succinyl-CoA + L-Homoserine <=> CoA + O-Succinyl-L-homoserine (R01777, EC 2.3.1.46). Catalysed by homoserine O-succinyltransferase/O-acetyltransferase: AFK67_18620.
  Pectin <=> Pectate. Pectin + n H2O <=> n Methanol + Pectate (R02362, EC 3.1.1.11). Catalysed by pectinesterase: AFK67_06515, AFK67_09595.
  4-(4-Deoxy-alpha-D-gluc-4-enuronosyl)-D-galacturonate <=> 5-Dehydro-4-deoxy-D-glucuronate. 4-(4-Deoxy-alpha-D-gluc-4-enuronosyl)-D-galacturonate <=> 2 5-Dehydro-4-deoxy-D-glucuronate (R04382, EC 4.2.2.6). Catalysed by oligogalacturonide lyase: AFK67_16815, AFK67_16830.
  L-Rhamnose <=> L-Rhamnulose (R02437, EC 5.3.1.14). Catalysed by L-rhamnose isomerase: AFK67_00895.
  L-Rhamnulose <=> L-Rhamnulose 1-phosphate. ATP + L-Rhamnulose <=> ADP + L-Rhamnulose 1-phosphate (R03014, EC 2.7.1.5). Catalysed by rhamnulokinase: AFK67_00900.
  L-Rhamnulose 1-phosphate <=> (S)-Lactaldehyde + Glycerone phosphate. L-Rhamnulose 1-phosphate <=> Glycerone phosphate + (S)-Lactaldehyde (R02263, EC 4.1.2.19). Catalysed by rhamnulose-1-phosphate aldolase: AFK67_00890.
  (S)-Lactate <=> Pyruvate. (S)-Lactate + NAD+ <=> Pyruvate + NADH + H+ (R00703, EC 1.1.1.27). Catalysed by L-lactate dehydrogenase: ldh (AFK67_10035).
  D-Mannonate <=> D-Fructuronate. D-Mannonate + NAD+ <=> D-Fructuronate + NADH + H+ (R02454, EC 1.1.1.57). Catalysed by fructuronate reductase: AFK67_10175.
  N-Succinyl-LL-2,6-diaminoheptanedioate <=> LL-2,6-Diaminoheptanedioate. N-Succinyl-LL-2,6-diaminoheptanedioate + H2O <=> Succinate + LL-2,6-Diaminoheptanedioate (R02734, EC 3.5.1.18). Catalysed by succinyl-diaminopimelate desuccinylase: AFK67_14970.
  LL-2,6-Diaminoheptanedioate <=> meso-2,6-Diaminoheptanedioate (R02735, EC 5.1.1.7). Catalysed by diaminopimelate epimerase: dapF (AFK67_01360).
  meso-2,6-Diaminoheptanedioate <=> L-Lysine. meso-2,6-Diaminoheptanedioate <=> L-Lysine + CO2 (R00451, EC 4.1.1.20). Catalysed by diaminopimelate decarboxylase: AFK67_16775.
  D-Fructose <=> D-Fructose 1-phosphate. Protein N(pi)-phospho-L-histidine + D-Fructose <=> Protein histidine + D-Fructose 1-phosphate (R03232, EC 2.7.1.202). Catalysed by fructose PTS system EIIBC or EIIC component: AFK67_13595.
  2-Carboxy-2,5-dihydro-5-oxofuran-2-acetate <=> 2-Oxo-2,3-dihydrofuran-5-acetate. 2-Carboxy-2,5-dihydro-5-oxofuran-2-acetate <=> 2-Oxo-2,3-dihydrofuran-5-acetate + CO2 (R03470, EC 4.1.1.44). Catalysed by 4-carboxymuconolactone decarboxylase: AFK67_05625, AFK67_15265.
  Geraniol <=> Geranial. Geraniol + NADP+ <=> Geranial + NADPH + H+ (R03581, EC 1.1.1.183). Catalysed by alcohol/geraniol dehydrogenase (NADP+): AFK67_02695.
  7-Methyl-3-oxo-6-octenoyl-CoA <=> 5-Methylhex-4-enoyl-CoA + Acetyl-CoA. 7-Methyl-3-oxo-6-octenoyl-CoA + CoA <=> 5-Methylhex-4-enoyl-CoA + Acetyl-CoA (R08091, EC 2.3.1.16). Catalysed by acetyl-CoA acyltransferase: fadA, fadI.
  (2E)-5-Methylhexa-2,4-dienoyl-CoA <=> 3-Hydroxy-5-methylhex-4-enoyl-CoA. (2E)-5-Methylhexa-2,4-dienoyl-CoA + H2O <=> 3-Hydroxy-5-methylhex-4-enoyl-CoA (R08093, EC 4.2.1.17). Catalysed by 3-hydroxyacyl-CoA dehydrogenase / enoyl-CoA hydratase / 3-hydroxybutyryl-CoA epimerase: fadJ; 3-hydroxyacyl-CoA dehydrogenase / enoyl-CoA hydratase / 3-hydroxybutyryl-CoA epimerase / enoyl-CoA isomerase: fadB.
  3-Hydroxy-5-methylhex-4-enoyl-CoA <=> 5-Methyl-3-oxo-4-hexenoyl-CoA. 3-Hydroxy-5-methylhex-4-enoyl-CoA + NAD+ <=> 5-Methyl-3-oxo-4-hexenoyl-CoA + NADH + H+ (R08094, EC 1.1.1.35). Catalysed by 3-hydroxyacyl-CoA dehydrogenase / enoyl-CoA hydratase / 3-hydroxybutyryl-CoA epimerase: fadJ; 3-hydroxyacyl-CoA dehydrogenase / enoyl-CoA hydratase / 3-hydroxybutyryl-CoA epimerase / enoyl-CoA isomerase: fadB.
  5-Methyl-3-oxo-4-hexenoyl-CoA <=> 3-Methylcrotonyl-CoA. 5-Methyl-3-oxo-4-hexenoyl-CoA + CoA <=> 3-Methylcrotonyl-CoA + Acetyl-CoA (R08095, EC 2.3.1.16). Catalysed by acetyl-CoA acyltransferase: fadA, fadI.
  O-Phospho-L-serine <=> 3-Phosphonooxypyruvate. O-Phospho-L-serine + 2-Oxoglutarate <=> 3-Phosphonooxypyruvate + L-Glutamate (R04173, EC 2.6.1.52). Catalysed by phosphoserine aminotransferase: AFK67_07205.
  2,3,4,5-Tetrahydrodipicolinate <=> (2S,4S)-4-Hydroxy-2,3,4,5-tetrahydrodipicolinate. 2,3,4,5-Tetrahydrodipicolinate + NAD+ + H2O <=> (2S,4S)-4-Hydroxy-2,3,4,5-tetrahydrodipicolinate + NADH + H+ (R04198, EC 1.17.1.8). Catalysed by 4-hydroxy-tetrahydrodipicolinate reductase: AFK67_03405.
  2,3,4,5-Tetrahydrodipicolinate <=> (2S,4S)-4-Hydroxy-2,3,4,5-tetrahydrodipicolinate. 2,3,4,5-Tetrahydrodipicolinate + NADP+ + H2O <=> (2S,4S)-4-Hydroxy-2,3,4,5-tetrahydrodipicolinate + NADPH + H+ (R04199, EC 1.17.1.8). Catalysed by 4-hydroxy-tetrahydrodipicolinate reductase: AFK67_03405.
  Protoanemonin <=> cis-Acetylacrylate. Protoanemonin + H2O <=> cis-Acetylacrylate (R05510, EC 3.1.1.45). Catalysed by carboxymethylenebutenolidase: AFK67_01455.
  2,3,4,5-Tetrahydrodipicolinate <=> N-Succinyl-2-L-amino-6-oxoheptanedioate. Succinyl-CoA + 2,3,4,5-Tetrahydrodipicolinate + H2O <=> CoA + N-Succinyl-2-L-amino-6-oxoheptanedioate (R04365, EC 2.3.1.117). Catalysed by 2,3,4,5-tetrahydropyridine-2,6-dicarboxylate N-succinyltransferase: dapD (AFK67_03980).
  N-Succinyl-LL-2,6-diaminoheptanedioate <=> N-Succinyl-2-L-amino-6-oxoheptanedioate. N-Succinyl-LL-2,6-diaminoheptanedioate + 2-Oxoglutarate <=> N-Succinyl-2-L-amino-6-oxoheptanedioate + L-Glutamate (R04475, EC 2.6.1.17). Catalysed by acetylornithine/N-succinyldiaminopimelate aminotransferase: argD (AFK67_18990).
  cis-4-Carboxymethylenebut-2-en-4-olide <=> 2-Maleylacetate. cis-4-Carboxymethylenebut-2-en-4-olide + H2O <=> 2-Maleylacetate (R03893, EC 3.1.1.45). Catalysed by carboxymethylenebutenolidase: AFK67_01455.
  trans-3-Chloro-2-propene-1-ol <=> trans-3-Chloroallyl aldehyde. trans-3-Chloro-2-propene-1-ol + NAD+ <=> trans-3-Chloroallyl aldehyde + NADH + H+ (R05233, EC 1.1.1.1). Catalysed by alcohol dehydrogenase: AFK67_05620; S-(hydroxymethyl)glutathione dehydrogenase / alcohol dehydrogenase: AFK67_10385; acetaldehyde dehydrogenase / alcohol dehydrogenase: AFK67_11045; alcohol dehydrogenase, propanol-preferring: AFK67_10515; alcohol dehydrogenase: AFK67_00795.
  cis-3-Chloro-2-propene-1-ol <=> cis-3-Chloroallyl aldehyde. cis-3-Chloro-2-propene-1-ol + NAD+ <=> cis-3-Chloroallyl aldehyde + NADH + H+ (R05234, EC 1.1.1.1). Catalysed by alcohol dehydrogenase: AFK67_05620; S-(hydroxymethyl)glutathione dehydrogenase / alcohol dehydrogenase: AFK67_10385; acetaldehyde dehydrogenase / alcohol dehydrogenase: AFK67_11045; alcohol dehydrogenase, propanol-preferring: AFK67_10515; alcohol dehydrogenase: AFK67_00795.
  Benzoylacetyl-CoA <=> Benzoyl-CoA. Benzoylacetyl-CoA + CoA <=> Benzoyl-CoA + Acetyl-CoA (R05506, EC 2.3.1.16). Catalysed by acetyl-CoA acyltransferase: fadA, fadI.
  cis-2-Chloro-4-carboxymethylenebut-2-en-1,4-olide <=> 2-Chloromaleylacetate. cis-2-Chloro-4-carboxymethylenebut-2-en-1,4-olide + H2O <=> 2-Chloromaleylacetate (R05511, EC 3.1.1.45). Catalysed by carboxymethylenebutenolidase: AFK67_01455.
  trans-4-Carboxymethylenebut-2-en-4-olide <=> 2-Maleylacetate. trans-4-Carboxymethylenebut-2-en-4-olide + H2O <=> 2-Maleylacetate (R06838, EC 3.1.1.45). Catalysed by carboxymethylenebutenolidase: AFK67_01455.
  Urea-1-carboxylate <=> CO2. Urea-1-carboxylate + H2O <=> 2 CO2 + 2 Ammonia (R00005, EC 3.5.1.54). Catalysed by allophanate hydrolase: AFK67_10120.
  D-Mannonate <=> 2-Dehydro-3-deoxy-D-gluconate. D-Mannonate <=> 2-Dehydro-3-deoxy-D-gluconate + H2O (R05606, EC 4.2.1.8). Catalysed by mannonate dehydratase: AFK67_13630; mannonate dehydratase: AFK67_10185, AFK67_20620.
  2,5-Dichloro-carboxymethylenebut-2-en-4-olide <=> 2,5-Dichloro-4-oxohex-2-enedioate. 2,5-Dichloro-carboxymethylenebut-2-en-4-olide + H2O <=> 2,5-Dichloro-4-oxohex-2-enedioate (R06835, EC 3.1.1.45). Catalysed by carboxymethylenebutenolidase: AFK67_01455.
  1-Hydroxymethylnaphthalene <=> 1-Naphthaldehyde. 1-Hydroxymethylnaphthalene + NAD+ <=> 1-Naphthaldehyde + NADH + H+ (R06917, EC 1.1.1.1). Catalysed by alcohol dehydrogenase: AFK67_05620; S-(hydroxymethyl)glutathione dehydrogenase / alcohol dehydrogenase: AFK67_10385; acetaldehyde dehydrogenase / alcohol dehydrogenase: AFK67_11045; alcohol dehydrogenase, propanol-preferring: AFK67_10515; alcohol dehydrogenase: AFK67_00795.
  (2-Naphthyl)methanol <=> 2-Naphthaldehyde. (2-Naphthyl)methanol + NAD+ <=> 2-Naphthaldehyde + NADH + H+ (R06927, EC 1.1.1.1). Catalysed by alcohol dehydrogenase: AFK67_05620; S-(hydroxymethyl)glutathione dehydrogenase / alcohol dehydrogenase: AFK67_10385; acetaldehyde dehydrogenase / alcohol dehydrogenase: AFK67_11045; alcohol dehydrogenase, propanol-preferring: AFK67_10515; alcohol dehydrogenase: AFK67_00795.
  Trinitrotoluene <=> 4-Hydroxylamino-2,6-dinitrotoluene. Trinitrotoluene + 2 NADPH + 2 H+ <=> 4-Hydroxylamino-2,6-dinitrotoluene + 2 NADP+ + H2O (R08014, EC 1.-.-.-). Catalysed by nitroreductase: AFK67_06945; nitroreductase / dihydropteridine reductase: AFK67_09735; N-ethylmaleimide reductase: AFK67_09140.
  Trinitrotoluene <=> 4-Hydroxylamino-2,6-dinitrotoluene. Trinitrotoluene + 2 NADH + 2 H+ <=> 4-Hydroxylamino-2,6-dinitrotoluene + 2 NAD+ + H2O (R08017, EC 1.-.-.-). Catalysed by nitroreductase: AFK67_06945; nitroreductase / dihydropteridine reductase: AFK67_09735; N-ethylmaleimide reductase: AFK67_09140.
  Trinitrotoluene <=> 2-Hydroxylamino-4,6-dinitrotoluene. Trinitrotoluene + 2 NADH + 2 H+ <=> 2-Hydroxylamino-4,6-dinitrotoluene + 2 NAD+ + H2O (R08042, EC 1.-.-.-). Catalysed by nitroreductase: AFK67_06945; nitroreductase / dihydropteridine reductase: AFK67_09735; N-ethylmaleimide reductase: AFK67_09140.
  Nerol <=> cis-Citral. Nerol + NADP+ <=> cis-Citral + NADPH + H+ (R08083, EC 1.1.1.183). Catalysed by alcohol/geraniol dehydrogenase (NADP+): AFK67_02695.
  5-Fluoromuconolactone <=> 2-Maleylacetate. 5-Fluoromuconolactone + H2O <=> 2-Maleylacetate + Hydrofluoric acid (R08120, EC 3.1.1.45). Catalysed by carboxymethylenebutenolidase: AFK67_01455.
  4-Fluoromuconolactone <=> 2-Maleylacetate. 4-Fluoromuconolactone + H2O <=> 2-Maleylacetate + Hydrofluoric acid (R08121, EC 3.1.1.45). Catalysed by carboxymethylenebutenolidase: AFK67_01455.
  2,3,5-Trichlorodienelactone <=> 2,3,5-Trichloromaleylacetate. 2,3,5-Trichlorodienelactone + H2O <=> 2,3,5-Trichloromaleylacetate (R09136, EC 3.1.1.45). Catalysed by carboxymethylenebutenolidase: AFK67_01455.
  3-Chloro-2-methyldienelactone <=> 3-Chloro-2-methylmaleylacetate. 3-Chloro-2-methyldienelactone + H2O <=> 3-Chloro-2-methylmaleylacetate (R09220, EC 3.1.1.45). Catalysed by carboxymethylenebutenolidase: AFK67_01455.
  2-Chloro-5-methyl-cis-dienelactone <=> 2-Chloro-5-methylmaleylacetate. 2-Chloro-5-methyl-cis-dienelactone + H2O <=> 2-Chloro-5-methylmaleylacetate (R09222, EC 3.1.1.45). Catalysed by carboxymethylenebutenolidase: AFK67_01455.
  1D-chiro-Inositol <=> 1-Keto-D-chiro-inositol. 1D-chiro-Inositol + NAD+ <=> 1-Keto-D-chiro-inositol + NADH + H+ (R09951, EC 1.1.1.369). Catalysed by myo-inositol 2-dehydrogenase / D-chiro-inositol 1-dehydrogenase: AFK67_04525.
  1-Keto-D-chiro-inositol <=> 2,4,6/3,5-Pentahydroxycyclohexanone (R09952, EC 5.3.99.11). Catalysed by 2-keto-myo-inositol isomerase: AFK67_04495.
  Methanesulfonic acid <=> Sulfite. Methanesulfonic acid + Reduced FMN + Oxygen <=> FMN + Sulfite + H2O + Formaldehyde (R10206, EC 1.14.14.34, 1.14.14.5). Catalysed by FMN reductase: AFK67_07365; alkanesulfonate monooxygenase: AFK67_07355.
  3,24-Dioxocholest-4-en-26-oyl-CoA <=> 3-Oxochol-4-en-24-oyl-CoA. 3,24-Dioxocholest-4-en-26-oyl-CoA + CoA <=> 3-Oxochol-4-en-24-oyl-CoA + Propanoyl-CoA (R13467, EC 2.3.1.16). Catalysed by acetyl-CoA acyltransferase: fadA, fadI.
  3,22-Dioxochol-4-en-24-oyl-CoA <=> 3-Oxopregnene-20-carboxyl-CoA. 3,22-Dioxochol-4-en-24-oyl-CoA + CoA <=> 3-Oxopregnene-20-carboxyl-CoA + Acetyl-CoA (R13471, EC 2.3.1.16). Catalysed by acetyl-CoA acyltransferase: fadA, fadI.
  3-[(3aS,4S,5R,7aS)-5-Hydroxy-7a-methyl-1-oxooctahydro-1H-inden-4-yl]-3-oxopropanoyl-CoA <=> (3aS,4S,5R,7aS)-5-Hydroxy-7a-methyl-1-oxooctahydro-1H-indene-4-carboxyl-CoA + Acetyl-CoA. 3-[(3aS,4S,5R,7aS)-5-Hydroxy-7a-methyl-1-oxooctahydro-1H-inden-4-yl]-3-oxopropanoyl-CoA + CoA <=> (3aS,4S,5R,7aS)-5-Hydroxy-7a-methyl-1-oxooctahydro-1H-indene-4-carboxyl-CoA + Acetyl-CoA (R13479, EC 2.3.1.16). Catalysed by acetyl-CoA acyltransferase: fadA, fadI.
  9-Carboxy-6-methyl-3,7-dioxononanoyl-CoA <=> 7-Carboxy-4-methyl-5-oxoheptanoyl-CoA. 9-Carboxy-6-methyl-3,7-dioxononanoyl-CoA + CoA <=> 7-Carboxy-4-methyl-5-oxoheptanoyl-CoA + Acetyl-CoA (R13483, EC 2.3.1.16). Catalysed by acetyl-CoA acyltransferase: fadA, fadI.
  Guanidine <=> Carboxyguanidine. ATP + Guanidine + HCO3- <=> ADP + Orthophosphate + Carboxyguanidine (R13626, EC 6.3.4.26). Catalysed by urea/guanidine carboxylase: AFK67_10115.

## Other genes on the map
  AFK67_18240: 5-keto-4-deoxyuronate isomerase [K01815; EC 5.3.1.17]
  AFK67_15200: 2Fe-2S ferredoxin [K04755]
  AFK67_16790: cupin [K26933; EC 4.2.99.25]

## Modules complete in this genome
  Pentose phosphate pathway (Pentose phosphate cycle) (M00004)
  Pentose phosphate pathway, oxidative phase, glucose-6P => ribulose-5P (M00006)
  Pentose phosphate pathway, non-oxidative phase, fructose-6P => ribose-5P (M00007)
  Entner-Doudoroff pathway, glucose-6P => glyceraldehyde-3P + pyruvate (M00008)
  Assimilatory sulfate reduction, sulfate => H2S (M00176)
  Assimilatory nitrate reduction, nitrate => ammonia (M00531)
  Dissimilatory nitrate reduction, nitrate => ammonia (M00530)
  Galacturonate degradation, bacteria, galacturonate => pyruvate + glyceraldehyde-3P (M00631)
  Phosphate acetyltransferase-acetate kinase pathway, acetyl-CoA => acetate (M00579)
  CAM (Crassulacean acid metabolism), dark (M00168)
